Pathway: Fatty acid metabolism - Candidatus Nitrosacidococcus tergens
KEGG pathway ntg01212
Organism: Candidatus Nitrosacidococcus tergens (Prokaryotes > Bacteria > other Gammaproteobacteria > Nitrosacidococcus)
The steps and any description are KEGG's general ones. This genome's genes are matched to them by orthology.
Only part of this genome's gene assignments is listed here.
Class: Pathway map

## Fatty acid biosynthesis, elongation (module M00083, complete in this genome)
(1) Acetyl-[acyl-carrier protein] + Malonyl-[acyl-carrier protein] => Acetoacetyl-[acp]. Acetyl-[acyl-carrier protein] + Malonyl-[acyl-carrier protein] <=> Acetoacetyl-[acp] + CO2 + Acyl-carrier protein (R04355, EC 2.3.1.179, 2.3.1.41). Catalysed by 3-oxoacyl-[acyl-carrier-protein] synthase I: fabB (NSCAC_0973); 3-oxoacyl-[acyl-carrier-protein] synthase II: fabF (NSCAC_0913).
(2) Acetoacetyl-[acp] => (3R)-3-Hydroxybutanoyl-[acyl-carrier protein]. (3R)-3-Hydroxybutanoyl-[acyl-carrier protein] + NADP+ <=> Acetoacetyl-[acp] + NADPH + H+ (R04533, EC 1.1.1.100). Catalysed by 3-oxoacyl-[acyl-carrier protein] reductase: fabG (NSCAC_0915).
(3) (3R)-3-Hydroxybutanoyl-[acyl-carrier protein] => But-2-enoyl-[acyl-carrier protein]. (3R)-3-Hydroxybutanoyl-[acyl-carrier protein] <=> But-2-enoyl-[acyl-carrier protein] + H2O (R04428, EC 4.2.1.59). Catalysed by 3-hydroxyacyl-[acyl-carrier protein] dehydratase / trans-2-decenoyl-[acyl-carrier protein] isomerase: fabA (NSCAC_0580); 3-hydroxyacyl-[acyl-carrier-protein] dehydratase: fabZ (NSCAC_0409).
(4) But-2-enoyl-[acyl-carrier protein] => Butyryl-[acp]. Butyryl-[acp] + NAD+ <=> But-2-enoyl-[acyl-carrier protein] + NADH + H+ (R04429, EC 1.3.1.9). Catalysed by enoyl-[acyl-carrier protein] reductase I: fabI (NSCAC_1231). Alternatively: Butyryl-[acp] + NADP+ <=> But-2-enoyl-[acyl-carrier protein] + NADPH + H+ (R04430, EC 1.3.1.10). Catalysed by enoyl-[acyl-carrier protein] reductase I: fabI.
(5) Butyryl-[acp] + Malonyl-[acyl-carrier protein] => 3-Oxohexanoyl-[acp]. Butyryl-[acp] + Malonyl-[acyl-carrier protein] <=> 3-Oxohexanoyl-[acp] + CO2 + Acyl-carrier protein (R04952, EC 2.3.1.179, 2.3.1.41). Catalysed by 3-oxoacyl-[acyl-carrier-protein] synthase I: fabB; 3-oxoacyl-[acyl-carrier-protein] synthase II: fabF.
(6) 3-Oxohexanoyl-[acp] => (3R)-3-Hydroxyhexanoyl-[acyl-carrier protein]. (3R)-3-Hydroxyhexanoyl-[acyl-carrier protein] + NADP+ <=> 3-Oxohexanoyl-[acp] + NADPH + H+ (R04953, EC 1.1.1.100). Catalysed by 3-oxoacyl-[acyl-carrier protein] reductase: fabG.
(7) (3R)-3-Hydroxyhexanoyl-[acyl-carrier protein] => trans-Hex-2-enoyl-[acp]. (3R)-3-Hydroxyhexanoyl-[acyl-carrier protein] <=> trans-Hex-2-enoyl-[acp] + H2O (R04954, EC 4.2.1.59). Catalysed by 3-hydroxyacyl-[acyl-carrier protein] dehydratase / trans-2-decenoyl-[acyl-carrier protein] isomerase: fabA; 3-hydroxyacyl-[acyl-carrier-protein] dehydratase: fabZ.
(8) trans-Hex-2-enoyl-[acp] => Hexanoyl-[acp]. Hexanoyl-[acp] + NAD+ <=> trans-Hex-2-enoyl-[acp] + NADH + H+ (R04955, EC 1.3.1.9). Catalysed by enoyl-[acyl-carrier protein] reductase I: fabI. Alternatively: Hexanoyl-[acp] + NADP+ <=> trans-Hex-2-enoyl-[acp] + NADPH + H+ (R04956, EC 1.3.1.10). Catalysed by enoyl-[acyl-carrier protein] reductase I: fabI.
(9) Hexanoyl-[acp] + Malonyl-[acyl-carrier protein] => 3-Oxooctanoyl-[acp]. Hexanoyl-[acp] + Malonyl-[acyl-carrier protein] <=> 3-Oxooctanoyl-[acp] + CO2 + Acyl-carrier protein (R04957, EC 2.3.1.179, 2.3.1.41). Catalysed by 3-oxoacyl-[acyl-carrier-protein] synthase I: fabB; 3-oxoacyl-[acyl-carrier-protein] synthase II: fabF.
(10) 3-Oxooctanoyl-[acp] => (3R)-3-Hydroxyoctanoyl-[acyl-carrier protein]. (3R)-3-Hydroxyoctanoyl-[acyl-carrier protein] + NADP+ <=> 3-Oxooctanoyl-[acp] + NADPH + H+ (R04536, EC 1.1.1.100). Catalysed by 3-oxoacyl-[acyl-carrier protein] reductase: fabG.
(11) (3R)-3-Hydroxyoctanoyl-[acyl-carrier protein] => trans-Oct-2-enoyl-[acp]. (3R)-3-Hydroxyoctanoyl-[acyl-carrier protein] <=> trans-Oct-2-enoyl-[acp] + H2O (R04537, EC 4.2.1.59). Catalysed by 3-hydroxyacyl-[acyl-carrier protein] dehydratase / trans-2-decenoyl-[acyl-carrier protein] isomerase: fabA; 3-hydroxyacyl-[acyl-carrier-protein] dehydratase: fabZ.
(12) trans-Oct-2-enoyl-[acp] => Octanoyl-[acp]. Octanoyl-[acp] + NAD+ <=> trans-Oct-2-enoyl-[acp] + NADH + H+ (R04958, EC 1.3.1.9). Catalysed by enoyl-[acyl-carrier protein] reductase I: fabI. Alternatively: Octanoyl-[acp] + NADP+ <=> trans-Oct-2-enoyl-[acp] + NADPH + H+ (R04959, EC 1.3.1.10). Catalysed by enoyl-[acyl-carrier protein] reductase I: fabI.
(13) Octanoyl-[acp] + Malonyl-[acyl-carrier protein] => 3-Oxodecanoyl-[acp]. Octanoyl-[acp] + Malonyl-[acyl-carrier protein] <=> 3-Oxodecanoyl-[acp] + CO2 + Acyl-carrier protein (R04960, EC 2.3.1.179, 2.3.1.41). Catalysed by 3-oxoacyl-[acyl-carrier-protein] synthase I: fabB; 3-oxoacyl-[acyl-carrier-protein] synthase II: fabF.
(14) 3-Oxodecanoyl-[acp] => (3R)-3-Hydroxydecanoyl-[acyl-carrier protein]. (3R)-3-Hydroxydecanoyl-[acyl-carrier protein] + NADP+ <=> 3-Oxodecanoyl-[acp] + NADPH (R04534, EC 1.1.1.100). Catalysed by 3-oxoacyl-[acyl-carrier protein] reductase: fabG.
(15) (3R)-3-Hydroxydecanoyl-[acyl-carrier protein] => trans-Dec-2-enoyl-[acp]. (3R)-3-Hydroxydecanoyl-[acyl-carrier protein] <=> trans-Dec-2-enoyl-[acp] + H2O (R04535, EC 4.2.1.59). Catalysed by 3-hydroxyacyl-[acyl-carrier protein] dehydratase / trans-2-decenoyl-[acyl-carrier protein] isomerase: fabA; 3-hydroxyacyl-[acyl-carrier-protein] dehydratase: fabZ.
(16) trans-Dec-2-enoyl-[acp] => Decanoyl-[acp]. Decanoyl-[acp] + NAD+ <=> trans-Dec-2-enoyl-[acp] + NADH + H+ (R04961, EC 1.3.1.9). Catalysed by enoyl-[acyl-carrier protein] reductase I: fabI. Alternatively: Decanoyl-[acp] + NADP+ <=> trans-Dec-2-enoyl-[acp] + NADPH + H+ (R04962, EC 1.3.1.10). Catalysed by enoyl-[acyl-carrier protein] reductase I: fabI.
(17) Decanoyl-[acp] + Malonyl-[acyl-carrier protein] => 3-Oxododecanoyl-[acp]. Decanoyl-[acp] + Malonyl-[acyl-carrier protein] <=> 3-Oxododecanoyl-[acp] + CO2 + Acyl-carrier protein (R04963, EC 2.3.1.179, 2.3.1.41). Catalysed by 3-oxoacyl-[acyl-carrier-protein] synthase I: fabB; 3-oxoacyl-[acyl-carrier-protein] synthase II: fabF.
(18) 3-Oxododecanoyl-[acp] => (3R)-3-Hydroxydodecanoyl-[acyl-carrier protein]. (3R)-3-Hydroxydodecanoyl-[acyl-carrier protein] + NADP+ <=> 3-Oxododecanoyl-[acp] + NADPH + H+ (R04964, EC 1.1.1.100). Catalysed by 3-oxoacyl-[acyl-carrier protein] reductase: fabG.
(19) (3R)-3-Hydroxydodecanoyl-[acyl-carrier protein] => trans-Dodec-2-enoyl-[acp]. (3R)-3-Hydroxydodecanoyl-[acyl-carrier protein] <=> trans-Dodec-2-enoyl-[acp] + H2O (R04965, EC 4.2.1.59). Catalysed by 3-hydroxyacyl-[acyl-carrier protein] dehydratase / trans-2-decenoyl-[acyl-carrier protein] isomerase: fabA; 3-hydroxyacyl-[acyl-carrier-protein] dehydratase: fabZ.
(20) trans-Dodec-2-enoyl-[acp] => Dodecanoyl-[acyl-carrier protein]. Dodecanoyl-[acyl-carrier protein] + NAD+ <=> trans-Dodec-2-enoyl-[acp] + NADH + H+ (R04724, EC 1.3.1.9). Catalysed by enoyl-[acyl-carrier protein] reductase I: fabI. Alternatively: Dodecanoyl-[acyl-carrier protein] + NADP+ <=> trans-Dodec-2-enoyl-[acp] + NADPH + H+ (R04725, EC 1.3.1.10). Catalysed by enoyl-[acyl-carrier protein] reductase I: fabI.
(21) Dodecanoyl-[acyl-carrier protein] + Malonyl-[acyl-carrier protein] => 3-Oxotetradecanoyl-[acp]. Dodecanoyl-[acyl-carrier protein] + Malonyl-[acyl-carrier protein] <=> 3-Oxotetradecanoyl-[acp] + CO2 + Acyl-carrier protein (R04726, EC 2.3.1.179, 2.3.1.41). Catalysed by 3-oxoacyl-[acyl-carrier-protein] synthase I: fabB; 3-oxoacyl-[acyl-carrier-protein] synthase II: fabF.
(22) 3-Oxotetradecanoyl-[acp] => (3R)-3-Hydroxytetradecanoyl-[acyl-carrier protein]. (3R)-3-Hydroxytetradecanoyl-[acyl-carrier protein] + NADP+ <=> 3-Oxotetradecanoyl-[acp] + NADPH + H+ (R04566, EC 1.1.1.100). Catalysed by 3-oxoacyl-[acyl-carrier protein] reductase: fabG.
(23) (3R)-3-Hydroxytetradecanoyl-[acyl-carrier protein] => trans-Tetradec-2-enoyl-[acp]. (3R)-3-Hydroxytetradecanoyl-[acyl-carrier protein] <=> trans-Tetradec-2-enoyl-[acp] + H2O (R04568, EC 4.2.1.59). Catalysed by 3-hydroxyacyl-[acyl-carrier protein] dehydratase / trans-2-decenoyl-[acyl-carrier protein] isomerase: fabA; 3-hydroxyacyl-[acyl-carrier-protein] dehydratase: fabZ.
(24) trans-Tetradec-2-enoyl-[acp] => Tetradecanoyl-[acp]. Tetradecanoyl-[acp] + NAD+ <=> trans-Tetradec-2-enoyl-[acp] + NADH + H+ (R04966, EC 1.3.1.9). Catalysed by enoyl-[acyl-carrier protein] reductase I: fabI. Alternatively: Tetradecanoyl-[acp] + NADP+ <=> trans-Tetradec-2-enoyl-[acp] + NADPH + H+ (R04967, EC 1.3.1.10). Catalysed by enoyl-[acyl-carrier protein] reductase I: fabI.
(25) Tetradecanoyl-[acp] + Malonyl-[acyl-carrier protein] => 3-Oxohexadecanoyl-[acp]. Tetradecanoyl-[acp] + Malonyl-[acyl-carrier protein] <=> 3-Oxohexadecanoyl-[acp] + CO2 + Acyl-carrier protein (R04968, EC 2.3.1.179, 2.3.1.41). Catalysed by 3-oxoacyl-[acyl-carrier-protein] synthase I: fabB; 3-oxoacyl-[acyl-carrier-protein] synthase II: fabF.
(26) 3-Oxohexadecanoyl-[acp] => (3R)-3-Hydroxypalmitoyl-[acyl-carrier protein]. (3R)-3-Hydroxypalmitoyl-[acyl-carrier protein] + NADP+ <=> 3-Oxohexadecanoyl-[acp] + NADPH + H+ (R04543, EC 1.1.1.100). Catalysed by 3-oxoacyl-[acyl-carrier protein] reductase: fabG.
(27) (3R)-3-Hydroxypalmitoyl-[acyl-carrier protein] => trans-Hexadec-2-enoyl-[acp]. (3R)-3-Hydroxypalmitoyl-[acyl-carrier protein] <=> trans-Hexadec-2-enoyl-[acp] + H2O (R04544, EC 4.2.1.59). Catalysed by 3-hydroxyacyl-[acyl-carrier protein] dehydratase / trans-2-decenoyl-[acyl-carrier protein] isomerase: fabA; 3-hydroxyacyl-[acyl-carrier-protein] dehydratase: fabZ.
(28) trans-Hexadec-2-enoyl-[acp] => Hexadecanoyl-[acp]. Hexadecanoyl-[acp] + NAD+ <=> trans-Hexadec-2-enoyl-[acp] + NADH + H+ (R04969, EC 1.3.1.9). Catalysed by enoyl-[acyl-carrier protein] reductase I: fabI. Alternatively: Hexadecanoyl-[acp] + NADP+ <=> trans-Hexadec-2-enoyl-[acp] + NADPH + H+ (R04970, EC 1.3.1.10). Catalysed by enoyl-[acyl-carrier protein] reductase I: fabI.

## Fatty acid biosynthesis, initiation (module M00082, complete in this genome)
(1) Acetyl-CoA => Malonyl-CoA. ATP + Acetyl-CoA + HCO3- <=> ADP + Orthophosphate + Malonyl-CoA (R00742, EC 6.4.1.2). Catalysed by acetyl-CoA carboxylase, biotin carboxylase subunit: accC (NSCAC_1550); acetyl-CoA carboxylase carboxyl transferase subunit alpha: accA (NSCAC_0792); acetyl-CoA carboxylase carboxyl transferase subunit beta: accD (NSCAC_1066); acetyl-CoA carboxylase biotin carboxyl carrier protein: accB (NSCAC_1549).
(2) Malonyl-CoA => Malonyl-[acyl-carrier protein]. Malonyl-CoA + Acyl-carrier protein <=> CoA + Malonyl-[acyl-carrier protein] (R01626, EC 2.3.1.39). Catalysed by [acyl-carrier-protein] S-malonyltransferase: fabD (NSCAC_0916).
(3) From the substrate of step 1: Acetyl-CoA => Acetyl-[acyl-carrier protein]. Reaction R01624.
(4) Acetyl-[acyl-carrier protein] + Malonyl-[acyl-carrier protein] => Acetoacetyl-[acp]. Reaction R04355 (fabB, fabF), as in step 1 of module M00083.
Alternative to steps 3-4: Acetyl-CoA + Malonyl-[acyl-carrier protein] => Acetoacetyl-[acp]. Acetyl-CoA + Malonyl-[acyl-carrier protein] <=> Acetoacetyl-[acp] + CoA + CO2 (R10707, EC 2.3.1.180). Catalysed by 3-oxoacyl-[acyl-carrier-protein] synthase III: fabH (NSCAC_0917).

## Further reactions
Hexadecanoic acid => Palmitoyl-CoA. ATP + Hexadecanoic acid + CoA <=> AMP + Palmitoyl-CoA + Diphosphate (R01280, EC 6.2.1.3). Catalysed by long-chain-fatty-acid---CoA ligase: NSCAC_0961.
Hexadecanoyl-[acp] => 3-Oxostearoyl-[acp]. Hexadecanoyl-[acp] + Malonyl-[acyl-carrier protein] <=> 3-Oxostearoyl-[acp] + Acyl-carrier protein + CO2 (R07762, EC 2.3.1.179, 2.3.1.41). Catalysed by 3-oxoacyl-[acyl-carrier-protein] synthase I: fabB; 3-oxoacyl-[acyl-carrier-protein] synthase II: fabF.
3-Oxostearoyl-[acp] => (3R)-3-Hydroxyoctadecanoyl-[acyl-carrier protein]. 3-Oxostearoyl-[acp] + NADPH + H+ <=> (3R)-3-Hydroxyoctadecanoyl-[acyl-carrier protein] + NADP+ (R07763, EC 1.1.1.100). Catalysed by 3-oxoacyl-[acyl-carrier protein] reductase: fabG.
(3R)-3-Hydroxyoctadecanoyl-[acyl-carrier protein] => (2E)-Octadecenoyl-[acp]. (3R)-3-Hydroxyoctadecanoyl-[acyl-carrier protein] <=> (2E)-Octadecenoyl-[acp] + H2O (R07764, EC 2.3.1.-, 4.2.1.-). Catalysed by 3-hydroxyacyl-[acyl-carrier-protein] dehydratase: fabZ.
(2E)-Octadecenoyl-[acp] => Octadecanoyl-[acyl-carrier protein]. (2E)-Octadecenoyl-[acp] + NADH + H+ <=> Octadecanoyl-[acyl-carrier protein] + NAD+ (R07765, EC 1.3.1.9). Catalysed by enoyl-[acyl-carrier protein] reductase I: fabI.

## Modules complete in this genome
beta-Oxidation, acyl-CoA synthesis (M00086)
Fatty acid biosynthesis, initiation (M00082)
Fatty acid biosynthesis, elongation (M00083)
